3-chlorotoluene degradation II in an organism or community that the file does not name
Subsystem of GCA_003697165.2 (dienerlab/2026_strain_course), a genome-scale metabolic model of an organism or community that the file does not name. It holds 8 reactions and 11 genes.

1. 4-hydroxybenzaldehyde:NAD+ oxidoreductase (rxn00957_c0), EC 1.2.1.28
   H2O + NAD + p-Hydroxybenzaldehyde <=> 2 H+ + NADH + 4-Hydroxybenzoate  (cytosol)
   Genes: CP033092_2_1142 or CP033092_2_2393 or CP033092_2_2416 or CP033092_2_3471
   KEGG R01293; MetaNetX MNXR105209

2. Benzaldehyde:NAD+ oxidoreductase (rxn01032_c0), EC 1.2.1.29
   H2O + NAD + Benzaldehyde <=> 2 H+ + NADH + Benzoate  (cytosol)
   Genes: CP033092_2_1142 or CP033092_2_2327 or CP033092_2_2393 or CP033092_2_2416 or CP033092_2_3471
   KEGG R01419, R01486; MetaNetX MNXR96365

3. Phenylethylalcohol:NAD+ oxidoreductase (rxn01902_c0), EC 1.1.1.1
   NAD + 2-phenylethanol <=> H+ + NADH + alpha-Tolualdehyde  (cytosol)
   Genes: CP033092_2_1006 or CP033092_2_115 or CP033092_2_1361 or CP033092_2_2361 or CP033092_2_2599 or CP033092_2_3437
   KEGG R02611; MetaNetX MNXR95722

4. 4-Hydroxyphenylethanol:NAD+ oxidoreductase (rxn02996_c0), EC 1.1.1.1
   NAD + Tyrosol <=> H+ + NADH + 4-Hydroxyphenylacetaldehyde  (cytosol)
   Genes: CP033092_2_1006 or CP033092_2_115 or CP033092_2_1361 or CP033092_2_2361 or CP033092_2_2599 or CP033092_2_3437
   KEGG R04304; MetaNetX MNXR108795

5. p-Methylbenzaldehyde:NADP+ oxidoreductase (rxn03601_c0), EC 1.2.1.28
   H2O + NADP + p-Tolualdehyde <=> 2 H+ + NADPH + Toluate  (cytosol)
   KEGG R05289; MetaNetX MNXR109459

6. rxn03934 (rxn03934_c0), EC 1.2.1.28
   H2O + NADP + o-Tolualdehyde <=> 2 H+ + NADPH + o-Toluate  (cytosol)
   KEGG R05663; MetaNetX MNXR109745

7. rxn03935 (rxn03935_c0), EC 1.2.1.28
   H2O + NADP + m-Tolualdehyde <=> 2 H+ + NADPH + m-toluate  (cytosol)
   KEGG R05664; MetaNetX MNXR109746

8. 3-hydroxybenzaldehyde:NAD+ oxidoreductase (rxn07482_c0), EC 1.2.1.28
   H2O + NAD + 3-Hydroxybenzaldehyde <=> 2 H+ + NADH + 3-Hydroxybenzoate  (cytosol)
   Genes: CP033092_2_1142 or CP033092_2_2393 or CP033092_2_2416 or CP033092_2_3471
   KEGG R07667; MetaNetX MNXR111262

Genes: CP033092_2_1142, CP033092_2_2393, CP033092_2_2416, CP033092_2_3471, CP033092_2_2327, CP033092_2_1006, CP033092_2_115, CP033092_2_1361, CP033092_2_2361, CP033092_2_2599, CP033092_2_3437